modelSCE_Inulinase (edkerk/pcSecYeastSpecies): Reactions with no subsystem (part 23 of 128)
Organism: Saccharomyces cerevisiae S288C
21267 reactions and 874 genes.

- H2O + lanosteryl oleate → H+ + oleate + lanosterol in the lipid particle. lanosteryl ester hydrolase (18:1), lipid particle, encoded by YEH1 [YLL012W].
- H2O + zymosteryl palmitoleate → H+ + palmitoleate + zymosterol in the lipid particle. zymosteryl ester hydrolase (16:1), lipid particle, encoded by YEH1 [YLL012W].
- H2O + zymosteryl oleate → H+ + oleate + zymosterol in the lipid particle. zymosteryl ester hydrolase (18:1), lipid particle, encoded by YEH1 [YLL012W].
- H2O + zymosteryl palmitoleate → zymosterol + H+ + palmitoleate in the cell envelope. zymosteryl ester hydrolase (16:1), cell envelope, encoded by YEH2 [YLR020C].
- H2O + zymosteryl oleate → zymosterol + H+ + oleate in the cell envelope. zymosteryl ester hydrolase (18:1), cell envelope, encoded by YEH2 [YLR020C].
- H2O + diglyceride (1-16:0, 2-18:1) → H+ + 1-monoglyceride (16:0) + oleate in the mitochondrion. DAG lipase (1-16:0, 2-18:1), mitochondrion, encoded by TGL2 [YDR058C].
- H2O + diglyceride (1-16:1, 2-18:1) → H+ + oleate + 1-monoglyceride (16:1) in the mitochondrion. DAG lipase (1-16:1, 2-18:1), mitochondrion, encoded by TGL2 [YDR058C].
- H2O + diglyceride (1-18:0, 2-18:1) → H+ + oleate + 1-monoglyceride (18:0) in the mitochondrion. DAG lipase (1-18:0, 2-18:1), mitochondrion, encoded by TGL2 [YDR058C].
- H2O + diglyceride (1-18:1, 2-18:1) → H+ + oleate + 1-monoglyceride (18:1) in the mitochondrion. DAG lipase (1-18:1, 2-18:1), mitochondrion, encoded by TGL2 [YDR058C].
- H2O + phosphatidylcholine (1-16:0, 2-16:1) → H+ + palmitoleate + 1-acylglycerophosphocholine (16:0) in the lipid particle. PC phospholipase A2 (1-16:0, 2-16:1), lipid particle, encoded by TGL4 [YKR089C].
- H2O + phosphatidylcholine (1-16:1, 2-16:1) → H+ + palmitoleate + 1-acylglycerophosphocholine (16:1) in the lipid particle. PC phospholipase A2 (1-16:1, 2-16:1), lipid particle, encoded by TGL4 [YKR089C].
- H2O + phosphatidylcholine (1-18:0, 2-16:1) → H+ + palmitoleate + 1-acylglycerophosphocholine (18:0) in the lipid particle. PC phospholipase A2 (1-18:0, 2-16:1), lipid particle, encoded by TGL4 [YKR089C].
- H2O + phosphatidylcholine (1-18:1, 2-16:1) → H+ + palmitoleate + 1-acylglycerophosphocholine (18:1) in the lipid particle. PC phospholipase A2 (1-18:1, 2-16:1), lipid particle, encoded by TGL4 [YKR089C].
- H2O + phosphatidylcholine (1-16:0, 2-18:1) → H+ + oleate + 1-acylglycerophosphocholine (16:0) in the lipid particle. PC phospholipase A2 (1-16:0, 2-18:1), lipid particle, encoded by TGL4 [YKR089C].
- H2O + phosphatidylcholine (1-16:1, 2-18:1) → H+ + oleate + 1-acylglycerophosphocholine (16:1) in the lipid particle. PC phospholipase A2 (1-16:1, 2-18:1), lipid particle, encoded by TGL4 [YKR089C].
- H2O + phosphatidylcholine (1-18:0, 2-18:1) → H+ + oleate + 1-acylglycerophosphocholine (18:0) in the lipid particle. PC phospholipase A2 (1-18:0, 2-18:1), lipid particle, encoded by TGL4 [YKR089C].
- H2O + phosphatidylcholine (1-18:1, 2-18:1) → H+ + oleate + 1-acylglycerophosphocholine (18:1) in the lipid particle. PC phospholipase A2 (1-18:1, 2-18:1), lipid particle, encoded by TGL4 [YKR089C].
- H2O + phosphatidylethanolamine (1-16:0, 2-16:1) → H+ + palmitoleate + 1-acylglycerophosphoethanolamine (16:0) in the lipid particle. PE phospholipase A2 (1-16:0, 2-16:1), lipid particle, encoded by TGL4 [YKR089C].
- H2O + phosphatidylethanolamine (1-16:1, 2-16:1) → H+ + palmitoleate + 1-acylglycerophosphoethanolamine (16:1) in the lipid particle. PE phospholipase A2 (1-16:1, 2-16:1), lipid particle, encoded by TGL4 [YKR089C].
- H2O + phosphatidylethanolamine (1-18:0, 2-16:1) → H+ + palmitoleate + 1-acylglycerophosphoethanolamine (18:0) in the lipid particle. PE phospholipase A2 (1-18:0, 2-16:1), lipid particle, encoded by TGL4 [YKR089C].
- H2O + phosphatidylethanolamine (1-18:1, 2-16:1) → H+ + palmitoleate + 1-acylglycerophosphoethanolamine (18:1) in the lipid particle. PE phospholipase A2 (1-18:1, 2-16:1), lipid particle, encoded by TGL4 [YKR089C].
- palmitate → 0.256429 C16:0 chain + 0.255421 fatty acid backbone in the cytoplasm. palmitate [cytoplasm] SLIME rxn, no gene assigned.
- palmitoleate → 0.254413 C16:1 chain + 0.253405 fatty acid backbone in the cytoplasm. palmitoleate [cytoplasm] SLIME rxn, no gene assigned.
- stearate → 0.284483 C18:0 chain + 0.283475 fatty acid backbone in the cytoplasm. stearate [cytoplasm] SLIME rxn, no gene assigned.
- raffinose → D-fructose + melibiose in the extracellular. raffinose invertase, encoded by HIS6 [YIL020C].
- H2O + ATP → H+ + phosphate + ADP in the cytoplasm. non-growth associated maintenance reaction, no gene assigned.
- H2O + ATP + L-glutamyl-tRNA(Gln) + L-glutamine → 2 H+ + L-glutamate + phosphate + ADP + Gln-tRNA(Gln) in the mitochondrion. Glutamyl-tRNA(Gln) amidotransferase subunit B, mitochondrial (Glu-AdT subunit B) (EC 6.3.5.-) (Cytochrome c oxidase assembly factor PET112), encoded by PET112 [YBL080C].
- ATP + L-proline + tRNA(Pro) → AMP + diphosphate + Pro-tRNA(Pro) in the mitochondrion. L-proline:tRNA(Pro) ligase (AMP-forming), encoded by AIM10 [YER087W].
- oxygen + hydrogen peroxide → 2 H+ + 2 superoxide in the mitochondrion. superoxide:superoxide oxidoreductase, encoded by SOD2 [YHR008C].
- 2 H+ + 2 superoxide → oxygen + hydrogen peroxide in the mitochondrion. superoxide:superoxide oxidoreductase, encoded by SOD2 [YHR008C].
- ATP + alpha-D-Galactose → H+ + ADP + alpha-D-galactose 1-phosphate in the cytoplasm. ATP:alpha-D-galactose 1-phosphotransferase, encoded by GAL3 [YDR009W].
- H2O + 2-O-(6-phospho-alpha-D-mannosyl)-D-glycerate → D-mannose 6-phosphate + D-Glycerate in the vacuole. 2-O-(6-phospho-alpha-D-mannosyl)-D-glycerate 6-phosphomannohydrolase, encoded by AMS1 [YGL156W].
- H2O + alpha-D-mannoside → alpha-D-mannopyranose + non glycosylated sugar acceptor in the vacuole. Alpha-mannosidase (EC 3.2.1.24) (Alpha-D-mannoside mannohydrolase), encoded by AMS1 [YGL156W].
- NADH + 2 oxygen + 2 nitric oxide → H+ + NAD + 2 nitrate in the cytoplasm. nitric oxide, NADPH2:oxygen oxidoreductase, encoded by YHB1 [YGR234W].
- NADPH + 2 oxygen + 2 nitric oxide → H+ + NADP(+) + 2 nitrate in the cytoplasm. Flavohemoprotein (EC 1.14.12.17) (Flavohemoglobin) (Hemoglobin-like protein) (Nitric oxide dioxygenase) (NO oxygenase) (NOD), encoded by YHB1 [YGR234W].
- H+ + ATP + (R)-Lipoate → diphosphate + Lipoyl-AMP in the cytoplasm. Putative lipoate-protein ligase A (EC 6.3.1.20) (Altered inheritance rate of mitochondria protein 22), encoded by AIM22 [YJL046W].
- ATP + (R)-Lipoate + Apoprotein → AMP + diphosphate + Protein N6-(lipoyl)lysine in the cytoplasm. [lipoyl-carrier protein]-L-lysine:lipoate ligase (AMP-forming), encoded by AIM22 [YJL046W].
- H2O + ribonucleoside 5'-triphosphate → H+ + diphosphate + ribonucleoside 5'-phosphate in the cytoplasm. nucleoside-triphosphate diphosphohydrolase, encoded by HAM1 [YJR069C].
- oxygen + hydrogen peroxide → 2 H+ + 2 superoxide in the cytoplasm. superoxide:superoxide oxidoreductase, encoded by SOD1 [YJR104C].
- 2 H+ + 2 superoxide → oxygen + hydrogen peroxide in the cytoplasm. superoxide:superoxide oxidoreductase, encoded by SOD1 [YJR104C].
- ammonium + ATP + Peptide diphthine → H+ + AMP + diphosphate + Peptide diphthamide in the cytoplasm. diphthine:ammonia ligase (AMP-forming), encoded by DPH6 [YLR143W].
- ATP + beta-D-Glucose → H+ + ADP + beta-D-Glucose 6-phosphate in the cytoplasm. ATP:beta-D-glucose 6-phosphotransferase, encoded by NGK1 [YLR446W].
- ATP + D-Glucosamine → H+ + ADP + alpha-D-glucosamine 6-phosphate in the cytoplasm. ATP:D-glucosamine 6-phosphotransferase, encoded by NGK1 [YLR446W].
- ATP + beta-D-Fructose → H+ + ADP + beta-D-Fructose 6-phosphate in the cytoplasm. ATP:D-fructose 6-phosphotransferase, encoded by NGK1 [YLR446W].
- H2O + 1-oleoyl-sn-glycerol → H+ + glycerol + oleate in the cytoplasm. Putative esterase YMR210W (EC 3.1.1.-), encoded by MGL2 [YMR210W].
- oleate → 0.282467 C18:1 chain + 0.281459 fatty acid backbone in the cytoplasm. oleate [cytoplasm] SLIME rxn, no gene assigned.
- S-sulfanyl-[L-cysteine desulfurase] + [disordered-form [Fe-S] cluster scaffold protein] → S-sulfanyl-[cysteine desulfurase]-[disordered-form scaffold protein] complex in the mitochondrion. Iron sulfur cluster assembly protein 2, mitochondrial (Iron sulfur cluster scaffold protein 2), encoded by ISU2 [YOR226C].
- S-sulfanyl-[L-cysteine desulfurase] + [disordered-form [Fe-S] cluster scaffold protein] → S-sulfanyl-[cysteine desulfurase]-[disordered-form scaffold protein] complex in the mitochondrion. Iron sulfur cluster assembly protein 2, mitochondrial (Iron sulfur cluster scaffold protein 2), encoded by ISU1 [YPL135W].
- H+ + 2 phosphate → H2O + polyphosphate in the cytoplasm. Polyphosphate phosphohydrolase, encoded by PPX1 [YHR201C].
- H2O + polyphosphate → H+ + 2 phosphate in the cytoplasm. Polyphosphate phosphohydrolase, encoded by PPX1 [YHR201C].
- H2O + polyphosphate → H+ + 2 phosphate in the cytoplasm. Polyphosphate phosphohydrolase, encoded by PPN1 [YDR452W].
- H+ + 2 phosphate → H2O + polyphosphate in the cytoplasm. Polyphosphate phosphohydrolase, encoded by PPN1 [YDR452W].
- H2O + glycerol 2-phosphate(2-) → phosphate + glycerol in the cytoplasm. Glycerol-2-phosphate phosphohydrolase, no gene assigned.
- H2O + O-phospho-L-threonine → phosphate + L-threonine in the cytoplasm. acid phosphatase / phosphotransferase, no gene assigned.
- H2O + 3'-GMP → phosphate + guanosine in the cytoplasm. Guanosine 3'-phosphate phosphohydrolase, no gene assigned.
- H2O + 2-phosphoglycolate → phosphate + glycolate in the cytoplasm. 2-phosphoglycolate phosphohydrolase, no gene assigned.
- H2O + cysteamine S-phosphate → phosphate + cysteamine in the cytoplasm. alkaline phosphatase, no gene assigned.
- oxygen + cysteamine → H+ + hypotaurine in the cytoplasm. Cysteamine:oxygen oxidoreductase, no gene assigned.
- NAD + H2O + hypotaurine → H+ + NADH + taurine in the cytoplasm. hypotaurine:NAD+ oxidoreductase, no gene assigned.
- H2O + 3'-UMP → phosphate + uridine in the cytoplasm. Uridine 3'-monophosphate phosphohydrolase, no gene assigned.
- H2O + Gly-Met → L-methionine + L-glycine in the vacuole. dipeptidase, no gene assigned.
- L-methionine + L-alanine → H2O + Met-Ala in the vacuole. Methionine aminopeptidase 2 (MAP 2) (MetAP 2) (EC 3.4.11.18) (Peptidase M), encoded by MAP2 [YBL091C].
- H2O + Met-Ala → L-methionine + L-alanine in the vacuole. Methionine aminopeptidase 2 (MAP 2) (MetAP 2) (EC 3.4.11.18) (Peptidase M), encoded by MAP2 [YBL091C].
- L-methionine + L-alanine → H2O + Met-Ala in the vacuole. Methionine aminopeptidase 2 (MAP 2) (MetAP 2) (EC 3.4.11.18) (Peptidase M), encoded by MAP1 [YLR244C].
- H2O + Met-Ala → L-methionine + L-alanine in the vacuole. Methionine aminopeptidase 2 (MAP 2) (MetAP 2) (EC 3.4.11.18) (Peptidase M), encoded by MAP1 [YLR244C].
- L-alanine + L-glycine → H2O + Ala-Gly in the vacuole. Vacuolar aminopeptidase 1 (EC 3.4.11.22) (Aminopeptidase yscI) (Leucine aminopeptidase IV) (LAPIV) (Lysosomal aminopeptidase III) (Polypeptidase) (Vacuolar aminopeptidase I), encoded by APE1 [YKL103C].
- H2O + Ala-Gly → L-alanine + L-glycine in the vacuole. Vacuolar aminopeptidase 1 (EC 3.4.11.22) (Aminopeptidase yscI) (Leucine aminopeptidase IV) (LAPIV) (Lysosomal aminopeptidase III) (Polypeptidase) (Vacuolar aminopeptidase I), encoded by APE1 [YKL103C].
- L-leucine + L-alanine → H2O + Ala-Leu in the vacuole. Vacuolar aminopeptidase 1 (EC 3.4.11.22) (Aminopeptidase yscI) (Leucine aminopeptidase IV) (LAPIV) (Lysosomal aminopeptidase III) (Polypeptidase) (Vacuolar aminopeptidase I), encoded by APE1 [YKL103C].
- H2O + Ala-Leu → L-leucine + L-alanine in the vacuole. Vacuolar aminopeptidase 1 (EC 3.4.11.22) (Aminopeptidase yscI) (Leucine aminopeptidase IV) (LAPIV) (Lysosomal aminopeptidase III) (Polypeptidase) (Vacuolar aminopeptidase I), encoded by APE1 [YKL103C].
- N-phosphocreatine → phosphate + creatinine in the cytoplasm. R07420, no gene assigned.
- H2O + O(4)-phospho-L-tyrosine → phosphate + L-tyrosine in the cytoplasm. acid phosphatase / phosphotransferase, no gene assigned.
- H2O + 2',3'-cyclic UMP → H+ + uridine 2'-phosphate in the cytoplasm. cyclic phosphodiesterase, no gene assigned.
- H2O + uridine 2'-phosphate → phosphate + uridine in the cytoplasm. alkaline phosphatase, no gene assigned.
- H2O + 3-sulfino-L-alanine → L-alanine + sulphite in the cytoplasm. 3-Sulfino-L-alanine 4-carboxy-lyase, no gene assigned.
- H2O + 3'-AMP → phosphate + adenosine in the cytoplasm. adenosine 3'-phosphate phosphohydrolase, no gene assigned.
- H2O + 6-O-alpha-D-glucopyranosyl-D-fructofuranose → D-glucose + D-fructose in the cytoplasm. alpha-glucosidase, no gene assigned.
- H+ + NADPH + 5-dehydro-D-gluconate → NADP(+) + D-gluconate in the cytoplasm. D-Gluconate:NADP+ 5-oxidoreductase, no gene assigned.
- H2O + Ala-Asp → L-aspartate + L-alanine in the vacuole. dipeptidase, no gene assigned.
- H2O + 2',3'-cyclic CMP → H+ + cytidine 2'-phosphate in the cytoplasm. cyclic phosphodiesterase, no gene assigned.
- H2O + cytidine 2'-phosphate → phosphate + cytidine in the cytoplasm. alkaline phosphatase, no gene assigned.
- ATP + D-tagatose → H+ + ADP + D-tagatofuranose 6-phosphate in the cytoplasm. ATP:D-tagatose 6-phosphotransferase, no gene assigned.
- H2O + alpha-maltotriose → D-glucose + maltose in the extracellular. Maltodextrin glucosidase (maltotriose), no gene assigned.
- H2O + triphosphate → phosphate + diphosphate in the cytoplasm. Triphosphate phosphohydrolase, encoded by PPX1 [YHR201C].
- H2O + triphosphate → phosphate + diphosphate in the cytoplasm. Triphosphate phosphohydrolase, encoded by PPN1 [YDR452W].
- H2O + Ala-Glu → L-glutamate + L-alanine in the vacuole. L-alanyl-gamma-L-glutamate peptidase, no gene assigned.
- H2O + L-cysteate → pyruvate + ammonium + sulphite in the cytoplasm. L-cysteate bisulfite-lyase (deaminating), no gene assigned.
- H2O + 2',3'-cyclic GMP → H+ + guanosine 2'-monophosphate in the cytoplasm. cyclic phosphodiesterase, no gene assigned.
- H2O + guanosine 2'-monophosphate → phosphate + guanosine in the cytoplasm. alkaline phosphatase, no gene assigned.
- H2O + thymidine 3'-monophosphate → phosphate + thymidine in the cytoplasm. deoxynucleotide 3'-phosphatase, no gene assigned.
- H2O + Ala-Gln → L-glutamine + L-alanine in the vacuole. cytosol nonspecific dipeptidase, no gene assigned.
- H2O + Ala-His → L-histidine + L-alanine in the vacuole. Cytosol non-specific dipeptidase, no gene assigned.
- H2O + Ala-Thr → L-alanine + L-threonine in the vacuole. Cytosol non-specific dipeptidase, no gene assigned.
- H2O + Gly-Asn → L-asparagine + L-glycine in the vacuole. Cytosol non-specific dipeptidase, no gene assigned.
- H2O + Gly-Gln → L-glutamine + L-glycine in the vacuole. Cytosol non-specific dipeptidase, no gene assigned.
- H2O + glycerol 1-phosphate → phosphate + glycerol in the cytoplasm. glycerol-1-phosphate phosphohydrolase, encoded by GPP1 [YIL053W].
- H2O + glycerol 1-phosphate → phosphate + glycerol in the cytoplasm. glycerol-1-phosphate phosphohydrolase, encoded by GPP2 [YER062C].
- H2O + thymidine 5'-monophosphate → phosphate + thymidine in the cytoplasm. nucleotide-specific phosphatase (thymidine 5'-monophosphate), no gene assigned.
- H2O + Gly-Glu → L-glutamate + L-glycine in the vacuole. cytosol nonspecific dipeptidase, no gene assigned.
- H+ + NADPH + D-arabinose → NADP(+) + D-arabinitol in the cytoplasm. arabinose reductase (D-arabinose), no gene assigned.
- NAD + D-arabinitol → H+ + NADH + D-xylulose in the cytoplasm. D-arabinitol:NAT 4-oxidoreductase, no gene assigned.
- NADPH + 2-acetyllactic acid → H+ + NADP(+) + 3-hydroxy-3-methyl-2-oxobutanoate in the cytoplasm. Ketol-acid reductoisomerase, mitochondrial, no gene assigned.
- H2O + stachyose → D-galactose + raffinose in the cytoplasm. a-galactosidase (stachyose), no gene assigned.
- ATP + D-galactose → H+ + ADP + alpha-D-galactose 1-phosphate in the cytoplasm. galactokinase, encoded by GAL1 [YBR020W].
- H2O + Arr_GT_p → H+ + Arr1p in the cytoplasm. 2,3''-cyclic-nucleotide 3''-phosphodiesterase, no gene assigned.
- H2O + Arr1p → diphosphate + ADP-ribose in the cytoplasm. 2,3''-cyclic-nucleotide 3''-phosphodiesterase, no gene assigned.
- phosphate + ADP-ribose → H2O + ADP-D-ribose 1''-phosphate in the cytoplasm. ADP-ribose 1''-phosphate phosphatase (EC 3.1.3.84) (EC 3.2.2.-) ([Protein ADP-ribosylglutamate] hydrolase), encoded by POA1 [YBR022W].
- H2O + ADP-D-ribose 1''-phosphate → phosphate + ADP-ribose in the cytoplasm. ADP-ribose 1''-phosphate phosphatase (EC 3.1.3.84) (EC 3.2.2.-) ([Protein ADP-ribosylglutamate] hydrolase), encoded by POA1 [YBR022W].
- phosphate + ADP-ribose → H2O + ADP-D-ribose 1''-phosphate in the cytoplasm. ADP-ribose 1''-phosphate phosphatase (EC 3.1.3.84) (EC 3.2.2.-) ([Protein ADP-ribosylglutamate] hydrolase), encoded by PDL32 [YMR087W].
- H2O + ADP-D-ribose 1''-phosphate → phosphate + ADP-ribose in the cytoplasm. ADP-ribose 1''-phosphate phosphatase (EC 3.1.3.84) (EC 3.2.2.-) ([Protein ADP-ribosylglutamate] hydrolase), encoded by PDL32 [YMR087W].
- H2O + ADP-ribose → 2 H+ + AMP + D-ribofuranose 5-phosphate in the cytoplasm. ADP-ribose pyrophosphatase (EC 3.6.1.13) (ADP-ribose diphosphatase) (ADP-ribose phosphohydrolase) (Adenosine diphosphoribose pyrophosphatase) (ADPR-PPase), encoded by YSA1 [YBR111C].
- 2 H+ + AMP + D-ribofuranose 5-phosphate → H2O + ADP-ribose in the cytoplasm. ADP-ribose pyrophosphatase (EC 3.6.1.13) (ADP-ribose diphosphatase) (ADP-ribose phosphohydrolase) (Adenosine diphosphoribose pyrophosphatase) (ADPR-PPase), encoded by YSA1 [YBR111C].
- H2O + ADP-ribose → 2 H+ + AMP + ribose-5-phosphate in the cytoplasm. ADP-ribose diphosphatase, no gene assigned.
- H2O + ATP + Ubiquitin → H+ + AMP + diphosphate + Ubiquitin_for_Transfer in the cytoplasm. Ubiquitin of protein, no gene assigned.
- H2O + diglyceride (1-26:0, 2-16:0) → H+ + cerotic acid + 1-monoglyceride (16:0) in the lipid particle. DAG lipase (1-16:0, 2-26:0), lipid particle, encoded by TGL3 [YMR313C].
- CoA + ATP + cerotic acid → diphosphate + AMP + hexacosanoyl-CoA in the lipid particle. fatty-acid--CoA ligase (cerotic acid), lipid particle, encoded by FAT1 [YBR041W].
- diphosphate + AMP + hexacosanoyl-CoA → CoA + ATP + cerotic acid in the lipid particle. fatty-acid--CoA ligase (cerotic acid), lipid particle, encoded by FAT1 [YBR041W].
- YLR307W_folding → r_0271_1_complex in the cytoplasm. r_0271_1_complex_formation, no gene assigned.
- YLR308W_folding → r_0271_2_complex in the cytoplasm. r_0271_2_complex_formation, no gene assigned.
- 2 YDR044W_folding → r_0304_complex in the cytoplasm. r_0304_complex_formation, no gene assigned.
- YCL035C_folding + 2 YPL091W_folding → r_0481_1_complex in the cytoplasm. r_0481_1_complex_formation, no gene assigned.
- 2 YPL091W_folding + YDR513W_folding → r_0481_3_complex in the cytoplasm. r_0481_3_complex_formation, no gene assigned.
- YCL035C_folding → r_0483_3_fwd_complex in the cytoplasm. r_0483_3_fwd_complex_formation, no gene assigned.
- YCL035C_folding → r_0483_3_rvs_complex in the cytoplasm. r_0483_3_rvs_complex_formation, no gene assigned.
- YDR513W_folding → r_0483_4_fwd_complex in the cytoplasm. r_0483_4_fwd_complex_formation, no gene assigned.
- YDR513W_folding → r_0483_4_rvs_complex in the cytoplasm. r_0483_4_rvs_complex_formation, no gene assigned.
- YIR037W_folding → r_0483_5_fwd_complex in the cytoplasm. r_0483_5_fwd_complex_formation, no gene assigned.
- YIR037W_folding → r_0483_5_rvs_complex in the cytoplasm. r_0483_5_rvs_complex_formation, no gene assigned.
- 2 YER070W_folding → r_0974_1_complex in the cytoplasm. r_0974_1_complex_formation, no gene assigned.
- 2 YIL066C_folding → r_0974_3_complex in the cytoplasm. r_0974_3_complex_formation, no gene assigned.
- 2 YER070W_folding → r_0975_1_complex in the cytoplasm. r_0975_1_complex_formation, no gene assigned.
- 2 YIL066C_folding → r_0975_3_complex in the cytoplasm. r_0975_3_complex_formation, no gene assigned.
- 2 YER070W_folding → r_0976_1_complex in the cytoplasm. r_0976_1_complex_formation, no gene assigned.
- 2 YIL066C_folding → r_0976_3_complex in the cytoplasm. r_0976_3_complex_formation, no gene assigned.
- 2 YER070W_folding → r_0977_1_complex in the cytoplasm. r_0977_1_complex_formation, no gene assigned.
- 2 YIL066C_folding → r_0977_3_complex in the cytoplasm. r_0977_3_complex_formation, no gene assigned.
- 2 YER070W_folding → r_0978_1_complex in the cytoplasm. r_0978_1_complex_formation, no gene assigned.
- 2 YIL066C_folding → r_0978_3_complex in the cytoplasm. r_0978_3_complex_formation, no gene assigned.
- 2 YER070W_folding → r_0979_1_complex in the cytoplasm. r_0979_1_complex_formation, no gene assigned.
- 2 YIL066C_folding → r_0979_3_complex in the cytoplasm. r_0979_3_complex_formation, no gene assigned.
- 2 YDR353W_folding → r_1038_3_complex in the cytoplasm. r_1038_3_complex_formation, no gene assigned.
- YKL188C_folding + YPL147W_folding → r_1236_fwd_complex in the cytoplasm. r_1236_fwd_complex_formation, no gene assigned.
- YKL188C_folding + YPL147W_folding → r_1236_rvs_complex in the cytoplasm. r_1236_rvs_complex_formation, no gene assigned.
- YKL188C_folding + YPL147W_folding → r_1771_fwd_complex in the cytoplasm. r_1771_fwd_complex_formation, no gene assigned.
- YKL188C_folding + YPL147W_folding → r_1771_rvs_complex in the cytoplasm. r_1771_rvs_complex_formation, no gene assigned.
- YKL188C_folding + YPL147W_folding → r_1772_fwd_complex in the cytoplasm. r_1772_fwd_complex_formation, no gene assigned.
- YKL188C_folding + YPL147W_folding → r_1772_rvs_complex in the cytoplasm. r_1772_rvs_complex_formation, no gene assigned.
- YKL188C_folding + YPL147W_folding → r_1774_fwd_complex in the cytoplasm. r_1774_fwd_complex_formation, no gene assigned.
- YKL188C_folding + YPL147W_folding → r_1774_rvs_complex in the cytoplasm. r_1774_rvs_complex_formation, no gene assigned.
- YKL188C_folding + YPL147W_folding → r_2219_complex in the cytoplasm. r_2219_complex_formation, no gene assigned.
- YKL188C_folding + YPL147W_folding → r_2220_complex in the cytoplasm. r_2220_complex_formation, no gene assigned.
- YKL188C_folding + YPL147W_folding → r_2221_complex in the cytoplasm. r_2221_complex_formation, no gene assigned.
- YKL188C_folding + YPL147W_folding → r_2222_complex in the cytoplasm. r_2222_complex_formation, no gene assigned.
- YKL188C_folding + YPL147W_folding → r_2223_complex in the cytoplasm. r_2223_complex_formation, no gene assigned.
- YKL188C_folding + YPL147W_folding → r_2224_complex in the cytoplasm. r_2224_complex_formation, no gene assigned.
- YKL188C_folding + YPL147W_folding → r_2225_complex in the cytoplasm. r_2225_complex_formation, no gene assigned.
- YKL188C_folding + YPL147W_folding → r_2226_complex in the cytoplasm. r_2226_complex_formation, no gene assigned.
- YKL188C_folding + YPL147W_folding → r_2227_complex in the cytoplasm. r_2227_complex_formation, no gene assigned.
- YKL188C_folding + YPL147W_folding → r_2228_complex in the cytoplasm. r_2228_complex_formation, no gene assigned.
- YKL188C_folding + YPL147W_folding → r_2231_fwd_complex in the cytoplasm. r_2231_fwd_complex_formation, no gene assigned.
- YKL188C_folding + YPL147W_folding → r_2231_rvs_complex in the cytoplasm. r_2231_rvs_complex_formation, no gene assigned.
- YOR081C_folding → r_2340_3_complex in the cytoplasm. r_2340_3_complex_formation, no gene assigned.
- YOR081C_folding → r_2341_3_complex in the cytoplasm. r_2341_3_complex_formation, no gene assigned.
- YOR081C_folding → r_2342_3_complex in the cytoplasm. r_2342_3_complex_formation, no gene assigned.
- YOR081C_folding → r_2343_3_complex in the cytoplasm. r_2343_3_complex_formation, no gene assigned.
- YOR081C_folding → r_3264_4_complex in the cytoplasm. r_3264_4_complex_formation, no gene assigned.
- YOR081C_folding → r_3265_4_complex in the cytoplasm. r_3265_4_complex_formation, no gene assigned.
- YOR081C_folding → r_3266_4_complex in the cytoplasm. r_3266_4_complex_formation, no gene assigned.
- YOR081C_folding → r_3267_4_complex in the cytoplasm. r_3267_4_complex_formation, no gene assigned.
- YOR081C_folding → r_3268_4_complex in the cytoplasm. r_3268_4_complex_formation, no gene assigned.
- YOR081C_folding → r_3269_4_complex in the cytoplasm. r_3269_4_complex_formation, no gene assigned.
- YOR081C_folding → r_3270_4_complex in the cytoplasm. r_3270_4_complex_formation, no gene assigned.
- YOR081C_folding → r_3271_4_complex in the cytoplasm. r_3271_4_complex_formation, no gene assigned.
- YOR081C_folding → r_3272_4_complex in the cytoplasm. r_3272_4_complex_formation, no gene assigned.
- YOR081C_folding → r_3273_4_complex in the cytoplasm. r_3273_4_complex_formation, no gene assigned.
- YOR081C_folding → r_3274_4_complex in the cytoplasm. r_3274_4_complex_formation, no gene assigned.
- YOR081C_folding → r_3275_4_complex in the cytoplasm. r_3275_4_complex_formation, no gene assigned.
- YOR081C_folding → r_3276_4_complex in the cytoplasm. r_3276_4_complex_formation, no gene assigned.
- YOR081C_folding → r_3277_4_complex in the cytoplasm. r_3277_4_complex_formation, no gene assigned.
- YOR081C_folding → r_3278_4_complex in the cytoplasm. r_3278_4_complex_formation, no gene assigned.
- YOR081C_folding → r_3279_4_complex in the cytoplasm. r_3279_4_complex_formation, no gene assigned.
- YOR081C_folding → r_3280_4_complex in the cytoplasm. r_3280_4_complex_formation, no gene assigned.
- YOR081C_folding → r_3281_4_complex in the cytoplasm. r_3281_4_complex_formation, no gene assigned.
- YOR081C_folding → r_3282_4_complex in the cytoplasm. r_3282_4_complex_formation, no gene assigned.
- YOR081C_folding → r_3283_4_complex in the cytoplasm. r_3283_4_complex_formation, no gene assigned.
- YOR081C_folding → r_3284_4_complex in the cytoplasm. r_3284_4_complex_formation, no gene assigned.
- YOR081C_folding → r_3285_4_complex in the cytoplasm. r_3285_4_complex_formation, no gene assigned.
- YOR081C_folding → r_3286_4_complex in the cytoplasm. r_3286_4_complex_formation, no gene assigned.
- YOR081C_folding → r_3287_4_complex in the cytoplasm. r_3287_4_complex_formation, no gene assigned.
- YOR081C_folding → r_3288_4_complex in the cytoplasm. r_3288_4_complex_formation, no gene assigned.
- YOR081C_folding → r_3289_4_complex in the cytoplasm. r_3289_4_complex_formation, no gene assigned.
- YOR081C_folding → r_3290_4_complex in the cytoplasm. r_3290_4_complex_formation, no gene assigned.
- YOR081C_folding → r_3291_4_complex in the cytoplasm. r_3291_4_complex_formation, no gene assigned.
- YOR081C_folding → r_3292_4_complex in the cytoplasm. r_3292_4_complex_formation, no gene assigned.
- YOR081C_folding → r_3293_4_complex in the cytoplasm. r_3293_4_complex_formation, no gene assigned.
- YOR081C_folding → r_3294_4_complex in the cytoplasm. r_3294_4_complex_formation, no gene assigned.
- YOR081C_folding → r_3295_4_complex in the cytoplasm. r_3295_4_complex_formation, no gene assigned.
- 2 YMR087W_folding → r_4157_2_fwd_complex in the cytoplasm. r_4157_2_fwd_complex_formation, no gene assigned.
- 2 YMR087W_folding → r_4157_2_rvs_complex in the cytoplasm. r_4157_2_rvs_complex_formation, no gene assigned.
- 2 YJR104C_folding → r_4270_fwd_complex in the cytoplasm. r_4270_fwd_complex_formation, no gene assigned.
- 2 YJR104C_folding → r_4270_rvs_complex in the cytoplasm. r_4270_rvs_complex_formation, no gene assigned.
- YPR139C_folding → r_4277_2_fwd_complex in the cytoplasm. r_4277_2_fwd_complex_formation, no gene assigned.
- YPR139C_folding → r_4277_2_rvs_complex in the cytoplasm. r_4277_2_rvs_complex_formation, no gene assigned.
- Q0045_peptide → Q0045_folding in the mitochondrion. Q0045 folding into m, no gene assigned.
- YEL039C_folding [mitochondrion] + Q0045_folding [mitochondrion] + Q0250_folding [mitochondrion] + Q0275_folding [mitochondrion] + YDL067C_folding [mitochondrion] + YGL187C_folding [mitochondrion] + YGL191W_folding [mitochondrion] + YHR051W_folding [mitochondrion] + YIL111W_folding [mitochondrion] + YLR038C_folding [mitochondrion] + 2 YLR395C_folding [mitochondrion] + YMR256C_folding [mitochondrion] → r_0438_1_complex [cytoplasm]. r_0438_1_complex_formation, no gene assigned.
- YEL039C_folding [mitochondrion] + Q0045_folding [mitochondrion] + Q0250_folding [mitochondrion] + Q0275_folding [mitochondrion] + YDL067C_folding [mitochondrion] + YGL187C_folding [mitochondrion] + YGL191W_folding [mitochondrion] + YHR051W_folding [mitochondrion] + YLR038C_folding [mitochondrion] + 2 YLR395C_folding [mitochondrion] + YMR256C_folding [mitochondrion] + YNL052W_folding [mitochondrion] → r_0438_2_complex [cytoplasm]. r_0438_2_complex_formation, no gene assigned.
- YJR048W_folding [mitochondrion] + Q0045_folding [mitochondrion] + Q0250_folding [mitochondrion] + Q0275_folding [mitochondrion] + YDL067C_folding [mitochondrion] + YGL187C_folding [mitochondrion] + YGL191W_folding [mitochondrion] + YHR051W_folding [mitochondrion] + YIL111W_folding [mitochondrion] + YLR038C_folding [mitochondrion] + 2 YLR395C_folding [mitochondrion] + YMR256C_folding [mitochondrion] → r_0438_3_complex [cytoplasm]. r_0438_3_complex_formation, no gene assigned.
- YJR048W_folding [mitochondrion] + Q0045_folding [mitochondrion] + Q0250_folding [mitochondrion] + Q0275_folding [mitochondrion] + YDL067C_folding [mitochondrion] + YGL187C_folding [mitochondrion] + YGL191W_folding [mitochondrion] + YHR051W_folding [mitochondrion] + YLR038C_folding [mitochondrion] + 2 YLR395C_folding [mitochondrion] + YMR256C_folding [mitochondrion] + YNL052W_folding [mitochondrion] → r_0438_4_complex [cytoplasm]. r_0438_4_complex_formation, no gene assigned.
- Q0045_folding [mitochondrion] + Q0250_folding [mitochondrion] + Q0275_folding [mitochondrion] + YDL067C_folding [mitochondrion] + YHR116W_folding [cytoplasm] + YDR231C_folding [mitochondrion] + YGR062C_folding [mitochondrion] + YJL003W_folding [mitochondrion] + YPL132W_folding [mitochondrion] + YLL018C_A_folding [cytoplasm] → r_0438_5_complex [cytoplasm]. r_0438_5_complex_formation, no gene assigned.
- Q0045_folding → Q0045_misfolding in the mitochondrion. Q0045 Misfolding, no gene assigned.
- Q0045_misfolding → Q0045_subunit in the mitochondrion. Q0045 Misfolding, no gene assigned.
- Q0080_peptide → Q0080_folding in the mitochondrion. Q0080 folding into m, no gene assigned.
- Q0080_folding [mitochondrion] + Q0085_folding [mitochondrion] + 10 Q0130_folding [mitochondrion] + 3 YBL099W_folding [mitochondrion] + YBR039W_folding [mitochondrion] + YDL004W_folding [mitochondrion] + YDR298C_folding [mitochondrion] + YDR377W_folding [mitochondrion] + 3 YJR121W_folding [mitochondrion] + YKL016C_folding [mitochondrion] + YLR295C_folding [mitochondrion] + YML081C_A_folding [mitochondrion] + YPL078C_folding [mitochondrion] + YPL271W_folding [mitochondrion] + YDR322C_A_folding [mitochondrion] → r_0226_1_complex [cytoplasm]. r_0226_1_complex_formation, no gene assigned.
- Q0080_folding [mitochondrion] + Q0085_folding [mitochondrion] + 10 Q0130_folding [mitochondrion] + 3 YBL099W_folding [mitochondrion] + YBR039W_folding [mitochondrion] + YDL004W_folding [mitochondrion] + YDR298C_folding [mitochondrion] + YDR377W_folding [mitochondrion] + 3 YJR121W_folding [mitochondrion] + YKL016C_folding [mitochondrion] + YLR295C_folding [mitochondrion] + YML081C_A_folding [mitochondrion] + YPL078C_folding [mitochondrion] + YPL271W_folding [mitochondrion] + YPR020W_folding [mitochondrion] → r_0226_2_complex [cytoplasm]. r_0226_2_complex_formation, no gene assigned.
- Q0080_folding [mitochondrion] + Q0085_folding [mitochondrion] + 10 Q0130_folding [mitochondrion] + 3 YBL099W_folding [mitochondrion] + YBR039W_folding [mitochondrion] + YDL004W_folding [mitochondrion] + YDR298C_folding [mitochondrion] + YDR377W_folding [mitochondrion] + 3 YJR121W_folding [mitochondrion] + YKL016C_folding [mitochondrion] + YLR295C_folding [mitochondrion] + YML081C_A_folding [mitochondrion] + YPL078C_folding [mitochondrion] + YPL271W_folding [mitochondrion] + YDR322C_A_folding [mitochondrion] + 2 YOL077W_A_folding [mitochondrion] + YCL005W_A_folding [vacuolar membrane] + YJL180C_folding [mitochondrion] + YLR393W_folding [mitochondrion] + YNL315C_folding [mitochondrion] → r_0226_3_complex [cytoplasm]. r_0226_3_complex_formation, no gene assigned.
- Q0080_folding → Q0080_misfolding in the mitochondrion. Q0080 Misfolding, no gene assigned.
- Q0080_misfolding → Q0080_subunit in the mitochondrion. Q0080 Misfolding, no gene assigned.
- Q0085_peptide → Q0085_folding in the mitochondrion. Q0085 folding into m, no gene assigned.
- Q0085_folding → Q0085_misfolding in the mitochondrion. Q0085 Misfolding, no gene assigned.
- Q0085_misfolding → Q0085_subunit in the mitochondrion. Q0085 Misfolding, no gene assigned.
- Q0105_peptide → Q0105_folding in the mitochondrion. Q0105 folding into m, no gene assigned.
- YEL039C_folding [mitochondrion] + Q0105_folding [mitochondrion] + YBL045C_folding [mitochondrion] + YDR529C_folding [mitochondrion] + YEL024W_folding [mitochondrion] + YFR033C_folding [mitochondrion] + YGR183C_folding [mitochondrion] + YHR001W_A_folding [mitochondrion] + YJL166W_folding [mitochondrion] + YOR065W_folding [mitochondrion] + YPR191W_folding [mitochondrion] → r_0439_1_complex [cytoplasm]. r_0439_1_complex_formation, no gene assigned.
- YJR048W_folding [mitochondrion] + Q0105_folding [mitochondrion] + YBL045C_folding [mitochondrion] + YDR529C_folding [mitochondrion] + YEL024W_folding [mitochondrion] + YFR033C_folding [mitochondrion] + YGR183C_folding [mitochondrion] + YHR001W_A_folding [mitochondrion] + YJL166W_folding [mitochondrion] + YOR065W_folding [mitochondrion] + YPR191W_folding [mitochondrion] → r_0439_2_complex [cytoplasm]. r_0439_2_complex_formation, no gene assigned.
- Q0105_folding → Q0105_misfolding in the mitochondrion. Q0105 Misfolding, no gene assigned.
- Q0105_misfolding → Q0105_subunit in the mitochondrion. Q0105 Misfolding, no gene assigned.
- Q0130_peptide → Q0130_folding in the mitochondrion. Q0130 folding into m, no gene assigned.
- Q0130_folding → Q0130_misfolding in the mitochondrion. Q0130 Misfolding, no gene assigned.
- Q0130_misfolding → Q0130_subunit in the mitochondrion. Q0130 Misfolding, no gene assigned.
- Q0250_peptide → Q0250_folding in the mitochondrion. Q0250 folding into m, no gene assigned.
- Q0250_folding → Q0250_misfolding in the mitochondrion. Q0250 Misfolding, no gene assigned.
- Q0250_misfolding → Q0250_subunit in the mitochondrion. Q0250 Misfolding, no gene assigned.
- Q0275_peptide → Q0275_folding in the mitochondrion. Q0275 folding into m, no gene assigned.
- Q0275_folding → Q0275_misfolding in the mitochondrion. Q0275 Misfolding, no gene assigned.
- Q0275_misfolding → Q0275_subunit in the mitochondrion. Q0275 Misfolding, no gene assigned.
- 13 H2O + 13 ATP + YAL022C → 13 H+ + 13 phosphate + 13 ADP + YAL022C_misf in the endoplasmic reticulum. YAL022C ERAD misfold sec Kar2p complex, no gene assigned.
- YAL022C_misf → YAL022C_misf_G1 in the endoplasmic reticulum. YAL022C_ERAD2B, no gene assigned.
- YAL022C_misf_G1 → YAL022C_misf_G2 in the endoplasmic reticulum. YAL022C_ER no real function3, no gene assigned.
- YAL022C_misf_G2 → YAL022C_misf_G3 in the endoplasmic reticulum. YAL022C_ER no real function4, no gene assigned.
- YAL022C_misf_G3 → YAL022C_misf_G4 in the endoplasmic reticulum. YAL022C_GPImisfoldII, no gene assigned.
- YAL022C_misf_G4 → YAL022C_misf_G5 in the endoplasmic reticulum. YAL022C_Survaliancecplx formation of misfoled protein_Yos9p_Hrd3p_Hrd1p_Usa1p_Der1p, no gene assigned.
- YAL022C_misf → YAL022C_misf2 in the endoplasmic reticulum. YAL022C_cycle_accumulation, no gene assigned.
- 130 H2O + 130 ATP + YAL022C_misf2 → 130 H+ + 130 phosphate + 130 ADP + YAL022C_misfolding_acc in the endoplasmic reticulum. YAL022C cycle accumulation sec acc kar2p complex, no gene assigned.
- YAL022C_misf_G6 → YAL022C_misfolding in the cytoplasm. YAL022C ERAD sec Dsk2p Rad23p Uba1p complex, no gene assigned.
- YAL022C_misfolding → YAL022C_subunit in the cytoplasm. YAL022C_degradation_misfolding_c, no gene assigned.
- 672 H2O + 672 ATP + YAL022C_subunit → 672 H+ + 672 phosphate + 32 L-glutamate + 20 L-methionine + 26 L-alanine + 12 L-glutamine + 672 ADP + 25 L-aspartate + 29 L-glycine + 18 L-arginine + 23 L-asparagine + 48 L-serine + 4 L-cysteine + 9 L-histidine + 44 L-isoleucine + 16 L-proline + 36 L-threonine + 8 L-tryptophan + 15 L-tyrosine + 51 L-leucine + 20 L-lysine + 40 L-phenylalanine + 42 L-valine in the cytoplasm. r_YAL022C_subunit_degradation, no gene assigned.
- H2O + GTP + YAL022C → H+ + phosphate + GDP + YAL022C_COP_coated in the endoplasmic reticulum. YAL022C_COPII_TransM_ERGL1B_sec_Sec12p_Sar1p_Sec23p_Sec24p_Bet1p_Bos1p_complex Pre budding complex forming for soluble proteins, no gene assigned.
- YAL022C → YAL022C_mature in the Golgi. YAL022C Mature, no gene assigned.
- YAL023C_misfolding → YAL023C_subunit in the cytoplasm. YAL023C_degradation_misfolding_c, no gene assigned.
- 986 H2O + 986 ATP + YAL023C_subunit → 986 H+ + 986 phosphate + 30 L-glutamate + 25 L-methionine + 45 L-alanine + 22 L-glutamine + 986 ADP + 36 L-aspartate + 50 L-glycine + 33 L-arginine + 37 L-asparagine + 67 L-serine + 11 L-cysteine + 21 L-histidine + 39 L-isoleucine + 35 L-proline + 37 L-threonine + 27 L-tryptophan + 34 L-tyrosine + 79 L-leucine + 34 L-lysine + 51 L-phenylalanine + 47 L-valine in the cytoplasm. r_YAL023C_subunit_degradation, no gene assigned.
- 3 GDP-alpha-D-mannose + YAL023C_M8 → 3 GDP + YAL023C_M8_GNG_G1 in the Golgi. YAL023C M8 GLNG Golgi N linked glycosylation I sec Och1p complex, no gene assigned.
- 27 GDP-alpha-D-mannose + YAL023C_M8_GNG_G1 → 27 GDP + YAL023C_M8_GNG_G2 in the Golgi. YAL023C M8 GLNG Golgi N linked glycosylation II sec MPOLI complex, no gene assigned.
- 90 GDP-alpha-D-mannose + YAL023C_M8_GNG_G2 → 90 GDP + YAL023C_M8_GNG_G3 in the Golgi. YAL023C M8 GLNG Golgi N linked glycosylation III sec MPoLII complex, no gene assigned.